Propanoate metabolism in Escherichia coli S17
Subsystem of AGORA2 Escherichia coli S17, a genome-scale metabolic model of Escherichia coli S17, version 2.01. It holds 11 reactions and 14 genes.

1. Acetoacetyl Coenzyme A:Acetate Coa-Transferase (AACOAT), EC 6.2.1.16
   Acetoacetate + ATP + CoA => Acetoacetyl-CoA + AMP + Diphosphate  (cytosol)
   Genes: C201_RS13920 and unknown gene

2. Methylmalonyl-CoA mutase (MMM2r), EC 5.4.99.2
   Succinyl-CoA <=> (R)-methylmalonyl-CoA(5-)  (cytosol)
   Genes: C201_RS08575

3. 2-Oxobutanoate formate lyase (OBTFL), EC 2.3.1.54
   2-Oxobutanoate + CoA => Formate + Propanoyl-CoA  (cytosol)
   Genes: (C201_RS03545 or C201_RS17945 or C201_RS07625 or C201_RS18350) or C201_RS07625

4. 2-Methylcitrate Synthase (MCITS), EC 2.3.3.5
   H2O + Oxaloacetate + Propanoyl-CoA => 2-methylcitrate(3-) + CoA + H+  (cytosol)
   Genes: C201_RS20355

5. 2-methylcitrate dehydratase (MCITD), EC 4.2.1.79
   2-methylcitrate(3-) => (Z)-but-2-ene-1,2,3-tricarboxylate + H2O  (cytosol)
   Genes: C201_RS20350

6. 2-methylisocitrate dehydratase (MICITD), EC 4.2.1.99
   (Z)-but-2-ene-1,2,3-tricarboxylate + H2O => (2S,3R)-3-hydroxybutane-1,2,3-tricarboxylate  (cytosol)

7. methylisocitrate lyase (MCITL2), EC 4.1.3.30
   (2S,3R)-3-hydroxybutane-1,2,3-tricarboxylate <=> Pyruvate + Succinate  (cytosol)
   Genes: C201_RS20360

8. Phosphate acetyltransferase (PTA2), EC 2.3.1.8
   phosphate + Propanoyl-CoA => CoA + Propanoyl phosphate  (cytosol)
   Genes: C201_RS11525

9. Propionate kinase (PPAKr), EC 2.7.2.1
   ADP + Propanoyl phosphate <=> ATP + Propionate  (cytosol)
   Genes: (C201_RS11530 or C201_RS07620) or C201_RS07620

10. Acetate Coenzyme A Ligase (ADP-Forming) (ACCOAL), EC 6.2.1.13
   ATP + CoA + Propionate => ADP + phosphate + Propanoyl-CoA  (cytosol)
   Genes: C201_RS20345 and C201_RS02975

11. Acetyl Coenzyme A Synthase (Propionate) (ACS2), EC 6.2.1.17
   ATP + CoA + Propionate => AMP + Propanoyl-CoA + Diphosphate  (cytosol)
   Genes: C201_RS20345

Genes: C201_RS13920, C201_RS20345, C201_RS02975, C201_RS20350, C201_RS20360, C201_RS20355, C201_RS08575, C201_RS03545, C201_RS17945, C201_RS07625, C201_RS18350, C201_RS11530, C201_RS07620, C201_RS11525